m9-EX_glyc_e5.0Context_Model (extrevaro/e-merlin), a genome-scale metabolic model of Escherichia coli str. K-12 substr. MG1655: subsystems with one or two reactions
The model file names no subsystems; reactions are grouped by the subsystem or pathway that their identifiers have in BiGG, VMH, KEGG or MetaCyc, so a group may be only a fragment of its pathway.

1. 3-oxoadipyl-CoA thiolase, EC 2.3.1.16, 2.3.1.174
   CoA + 3-Oxoadipyl-CoA => Acetyl-CoA + Succinyl-CoA  (cytosol)
   Genes: paaJ [b1397]
Subsystem: Benzoate degradation

1. Cyanide sulfurtransferase, EC 2.8.1.1
   Hydrogen cyanide + Thiosulfate => H+ + Sulfite + Thiocyanate  (cytosol)
   Genes: glpE [b3425]
Subsystem: Sulfite metabolism

1. Flavodoxin reductase (NADPH)
   2 Flavodoxin semi oxidized + NADPH => 2 Flavodoxin reduced + H+ + NADP+  (cytosol)
   Genes: (fldA [b0684] and fpr [b3924]) or (fldB [b2895] and fpr [b3924])
Subsystem: Iron uptake and metabolism

1. Glutamine synthetase, EC 6.3.1.2
   ATP C10H12N5O13P3 + L-Glutamate + Ammonium => ADP C10H12N5O10P2 + L-Glutamine + H+ + Phosphate  (cytosol)
   Genes: puuA [b1297] or glnA [b3870]
2. Glutamate dehydrogenase (NADP), EC 1.4.1.13, 1.4.1.3, 1.4.1.4
   L-Glutamate + H2O + NADP+ <=> 2-Oxoglutarate + H+ + NADPH + Ammonium  (cytosol)
   Genes: gdhA [b1761]
Subsystem: Glutamate metabolism

1. Glycerate kinase, EC 2.7.1.31
   ATP C10H12N5O13P3 + (R)-Glycerate => 3-Phospho-D-glycerate + ADP C10H12N5O10P2 + H+  (cytosol)
   Genes: glxK [b0514]
Subsystem: Glyoxylate Metabolism

1. HCO3 equilibration reaction, EC 4.2.1.1
   CO2 + H2O <=> H+ + Bicarbonate  (cytosol)
   Genes: can [b0126] or cynT [b0339]
Subsystem: Butanoate metabolism